One subsystem of KBase model GCF_000300295.3, a genome-scale metabolic model of Piscirickettsia salmonis LF-89 = ATCC VR-1361: 3 reactions and 3 genes.
The model file names no subsystems; reactions are grouped by the subsystem or pathway that their identifiers have in BiGG, VMH, KEGG or MetaCyc, so a group may be only a fragment of its pathway.

- L-Alanine + H+ + Pimeloyl-CoA -> CoA + CO2 + 8-Amino-7-oxononanoate in the cytosol. 6-Carboxyhexanoyl-CoA:L-alanine C-carboxyhexanoyltransferase (decarboxylating) (EC 2.3.1.47), encoded by PSLF89_RS13415. KEGG R03210.
- S-Adenosyl-L-methionine + 8-Amino-7-oxononanoate <-> 7-8-Diaminononanoate + S-Adenosyl-4-methylthio-2-oxobutanoate in the cytosol. S-Adenosyl-L-methionine:8-amino-7-oxononanoate aminotransferase (EC 2.6.1.62), encoded by PSLF89_RS15690. KEGG R03231.
- ATP + CO2 + 7-8-Diaminononanoate -> ADP + Phosphate + 3 H+ + Dethiobiotin in the cytosol. 7,8-Diaminononanoate:carbon-dioxide cyclo-ligase (EC 6.3.3.3), encoded by PSLF89_RS13400. KEGG R03182.

Subsystem: Biotin metabolism